One subsystem of EMBL GEMs Rubeoparvulum massiliense mt6, a genome-scale metabolic model of Rubeoparvulum massiliense mt6: 3 reactions and 2 genes.
The model file names no subsystems; reactions are grouped by the subsystem or pathway that their identifiers have in BiGG, VMH, KEGG or MetaCyc, so a group may be only a fragment of its pathway.

1. L-2,3,4,5-tetrahydrodipicolinate N2-acetyltransferase, EC 2.3.1.89
   Acetyl-CoA + H2O + 2,3,4,5-Tetrahydrodipicolinate -> Coenzyme A + N-Acetyl-L-2-amino-6-oxopimelate  (cytosol)
   Genes: WP_048601345.1

2. E N-acetyl-L,L-diaminopimelate aminotransferase, EC 2.6.1.-
   L-Glutamate + N-Acetyl-L-2-amino-6-oxopimelate <-> 2-Oxoglutarate + N6-Acetyl-LL-2,6-diaminoheptanedioate  (cytosol)
   Genes: WP_048602864.1

3. N-acetyl-L,L-diaminopimelate deacetylase, EC 3.5.1.47
   H2O + N6-Acetyl-LL-2,6-diaminoheptanedioate <-> LL-2,6-Diaminoheptanedioate + Acetate  (cytosol)

Genes: WP_048602864.1, WP_048601345.1

Subsystem: Lysine biosynthesis